# Cardiolipin Biosynthesis CL(18:1(11Z)/16:0/18:2(9Z,12Z)/18:1(9Z)) (SMP0069896, PW070910)

Organism: Mus musculus
Category: Metabolite Pathway / Metabolic
Propagated by homology from SMP0028438

## Description
Cardiolipin (CL) is an important component of the inner mitochondrial membrane where it constitutes about 20% of the total lipid composition. It is essential for the optimal function of numerous enzymes that are involved in mitochondrial energy metabolism (Wikipedia). Cardiolipin biosynthesis occurs mainly in the mitochondria, but there also exists an alternative synthesis route for CDP-diacylglycerol that takes place in the endoplasmic reticulum. This second route may supplement this pathway. All membrane-localized enzymes are coloured dark green in the image. First, dihydroxyacetone phosphate (or glycerone phosphate) from glycolysis is used by the cytosolic enzyme glycerol-3-phosphate dehydrogenase [NAD(+)] to synthesize sn-glycerol 3-phosphate. Second, the mitochondrial outer membrane enzyme glycerol-3-phosphate acyltransferase esterifies an acyl-group to the sn-1 position of sn-glycerol 3-phosphate to form 1-acyl-sn-glycerol 3-phosphate (lysophosphatidic acid or LPA). Third, the enzyme 1-acyl-sn-glycerol-3-phosphate acyltransferase converts LPA into phosphatidic acid (PA or 1,2-diacyl-sn-glycerol 3-phosphate) by esterifying an acyl-group to the sn-2 position of the glycerol backbone. PA is then transferred to the inner mitochondrial membrane to continue cardiolipin synthesis. Fourth, magnesium-dependent phosphatidate cytidylyltransferase catalyzes the conversion of PA into CDP-diacylglycerol. Fifth, CDP-diacylglycerol--glycerol-3-phosphate 3-phosphatidyltransferase synthesizes phosphatidylglycerophosphate (PGP). Sixth, phosphatidylglycerophosphatase and protein-tyrosine phosphatase dephosphorylates PGP to form phosphatidylglycerol (PG). Last, cardiolipin synthase catalyzes the synthesis of cardiolipin by transferring a phosphatidyl group from a second CDP-diacylglycerol to PG. It requires a divalent metal cation cofactor.

## Reactions and transport
1. NADH + Dihydroxyacetone phosphate + Hydrogen Ion => NAD + Glycerol 3-phosphate; enzyme: Glycerol-3-phosphate dehydrogenase [NAD(+)], cytoplasmic (Gpd1)
2. Glycerol 3-phosphate + cis-Vaccenoyl-CoA => Coenzyme A + LPA(18:1(11Z)/0:0); enzyme: Glycerol-3-phosphate acyltransferase 1, mitochondrial (Gpam)
3. Palmityl-CoA + LPA(18:1(11Z)/0:0) => Coenzyme A + PA(18:1(11Z)/16:0); enzyme: 1-acyl-sn-glycerol-3-phosphate acyltransferase epsilon (Agpat5)
4. Transport: PA(18:1(11Z)/16:0) [Mitochondrial Outer Membrane] => PA(18:1(11Z)/16:0) [Mitochondrial Inner Membrane]
5. Cytidine triphosphate + PA(18:1(11Z)/16:0) => CDP-DG(18:1(11Z)/16:0) + Pyrophosphate; enzyme: Phosphatidate cytidylyltransferase 2 (Cds2); EC 2.7.7.41
6. CDP-DG(18:1(11Z)/16:0) + Glycerol 3-phosphate => Cytidine monophosphate + PGP(18:1(11Z)/16:0); enzyme: CDP-diacylglycerol--glycerol-3-phosphate 3-phosphatidyltransferase, mitochondrial (Pgs1); EC 2.7.8.5
7. Water + PGP(18:1(11Z)/16:0) => PG(18:1(11Z)/16:0) + Phosphate; enzyme: Phosphatidylglycerophosphatase and protein-tyrosine phosphatase 1 (Ptpmt1)
8. PG(18:1(11Z)/16:0) + CDP-DG(18:2(9Z,12Z)/18:1(9Z)) => Cytidine monophosphate + CL(18:1(11Z)/16:0/18:2(9Z,12Z)/18:1(9Z)); enzyme: Cardiolipin synthase (CMP-forming) (Crls1)

## Linked pathways
Glycolysis via Dihydroxyacetone phosphate

## Proteins
Glycerol-3-phosphate acyltransferase 1, mitochondrial (Gpam, Q61586); Phosphatidylglycerophosphatase and protein-tyrosine phosphatase 1 (Ptpmt1, Q66GT5); CDP-diacylglycerol--glycerol-3-phosphate 3-phosphatidyltransferase, mitochondrial (Pgs1, Q8BHF7); Phosphatidate cytidylyltransferase 2 (Cds2, Q99L43); 1-acyl-sn-glycerol-3-phosphate acyltransferase epsilon (Agpat5, Q9D1E8); Cardiolipin synthase (CMP-forming) (Crls1, Q80ZM8); Glycerol-3-phosphate dehydrogenase [NAD(+)], cytoplasmic (Gpd1, P13707)

## Metabolites
CDP-DG(18:1(11Z)/16:0); CDP-DG(18:2(9Z,12Z)/18:1(9Z)); CL(18:1(11Z)/16:0/18:2(9Z,12Z)/18:1(9Z)); Coenzyme A; Cytidine monophosphate; Cytidine triphosphate; Dihydroxyacetone phosphate; Glycerol 3-phosphate; Hydrogen Ion; LPA(18:1(11Z)/0:0); NAD; NADH; PA(18:1(11Z)/16:0); PG(18:1(11Z)/16:0); PGP(18:1(11Z)/16:0); Palmityl-CoA; Phosphate; Pyrophosphate; Water; cis-Vaccenoyl-CoA

## References
PMID 22409430